Tyrosine metabolism in Psychrobacter cryohalolentis
Subsystem of Psychrobacter_cryohalolentis_S24_bc20_testmultiplegenomes (TheMEMOLab/SalmonMicrobialGenomeAtlas_SMGA), a genome-scale metabolic model of Psychrobacter cryohalolentis. It holds 8 reactions and 11 genes.

1. 5 carboxymethyl 2 hydroxymuconate delta isomerase
   5-Carboxymethyl-2-hydroxymuconate ⇌ 5-Carboxy-2-oxohept-3-enedioate  (cytosol)
   Genes: Psychrobacter_cryohalolentis_S24_bc20__testmultiplegenomes.RAST.CDS.153

2. Fumarylacetoacetase, EC 3.7.1.2
   4-fumarylacetoacetate(2-) + Water → Acetoacetate + Fumarate + proton  (cytosol)
   Genes: Psychrobacter_cryohalolentis_S24_bc20__testmultiplegenomes.RAST.CDS.1701 or Psychrobacter_cryohalolentis_S24_bc20__testmultiplegenomes.RAST.CDS.366

3. Arogenate dehydrogenase (NAD+)
   L-Arogenate + Nicotinamide adenine dinucleotide ⇌ Carbon dioxide + Nicotinamide adenine dinucleotide - reduced + L-tyrosine  (cytosol)
   Genes: Psychrobacter_cryohalolentis_S24_bc20__testmultiplegenomes.RAST.CDS.1338

4. Tyrosine Transaminase, EC 2.6.1.1, 2.6.1.5, 2.6.1.57
   2-Oxoglutarate + L-tyrosine ⇌ 3-(4-hydroxyphenyl)pyruvate + L-glutamate  (cytosol)
   Genes: Psychrobacter_cryohalolentis_S24_bc20__testmultiplegenomes.RAST.CDS.1700 or Psychrobacter_cryohalolentis_S24_bc20__testmultiplegenomes.RAST.CDS.1700 or Psychrobacter_cryohalolentis_S24_bc20__testmultiplegenomes.RAST.CDS.1230 or (Psychrobacter_cryohalolentis_S24_bc20__testmultiplegenomes.RAST.CDS.2372 and Psychrobacter_cryohalolentis_S24_bc20__testmultiplegenomes.RAST.CDS.1337) or Psychrobacter_cryohalolentis_S24_bc20__testmultiplegenomes.RAST.CDS.809

5. 4-Hydroxyphenylpyruvate:Oxygen Oxidoreductase, EC 1.13.11.27
   3-(4-hydroxyphenyl)pyruvate + O2 → Carbon dioxide + homogentisate  (cytosol)
   Genes: Psychrobacter_cryohalolentis_S24_bc20__testmultiplegenomes.RAST.CDS.1698

6. prephenate dehydrogenase, EC 1.3.1.12
   Nicotinamide adenine dinucleotide + Prephenate → 3-(4-hydroxyphenyl)pyruvate + Carbon dioxide + Nicotinamide adenine dinucleotide - reduced  (cytosol)
   Genes: Psychrobacter_cryohalolentis_S24_bc20__testmultiplegenomes.RAST.CDS.1338 or Psychrobacter_cryohalolentis_S24_bc20__testmultiplegenomes.RAST.CDS.1338

7. PrephenateNADP+ oxidoreductase(decarboxylating), EC 1.3.1.13
   Nicotinamide adenine dinucleotide phosphate + Prephenate → 3-(4-hydroxyphenyl)pyruvate + Carbon dioxide + Nicotinamide adenine dinucleotide phosphate - reduced  (cytosol)
   Genes: Psychrobacter_cryohalolentis_S24_bc20__testmultiplegenomes.RAST.CDS.1338

8. S-Formylglutathione Hydralase
   S-formylglutathionate(1-) + Water → Formate + Reduced glutathione + proton  (cytosol)
   Genes: Psychrobacter_cryohalolentis_S24_bc20__testmultiplegenomes.RAST.CDS.2168

Genes: Psychrobacter_cryohalolentis_S24_bc20__testmultiplegenomes.RAST.CDS.1698, Psychrobacter_cryohalolentis_S24_bc20__testmultiplegenomes.RAST.CDS.153, Psychrobacter_cryohalolentis_S24_bc20__testmultiplegenomes.RAST.CDS.1701, Psychrobacter_cryohalolentis_S24_bc20__testmultiplegenomes.RAST.CDS.366, Psychrobacter_cryohalolentis_S24_bc20__testmultiplegenomes.RAST.CDS.1338, Psychrobacter_cryohalolentis_S24_bc20__testmultiplegenomes.RAST.CDS.2168, Psychrobacter_cryohalolentis_S24_bc20__testmultiplegenomes.RAST.CDS.1700, Psychrobacter_cryohalolentis_S24_bc20__testmultiplegenomes.RAST.CDS.1230, Psychrobacter_cryohalolentis_S24_bc20__testmultiplegenomes.RAST.CDS.2372, Psychrobacter_cryohalolentis_S24_bc20__testmultiplegenomes.RAST.CDS.1337, Psychrobacter_cryohalolentis_S24_bc20__testmultiplegenomes.RAST.CDS.809